A KEGG organism pathway
Organism: Halotia branconii (Prokaryotes > Bacteria > Cyanobacteriota > Halotia) (part 1 of 7)
Derived from the reference map by orthology, which does not show that the pathway is active here.

Reaction sequence 1
Step 1: Acetyl-[acyl-carrier protein] + Malonyl-[acyl-carrier protein] <=> Acetoacetyl-[acp]. Acetyl-[acyl-carrier protein] + Malonyl-[acyl-carrier protein] <=> Acetoacetyl-[acp] + CO2 + Acyl-carrier protein (R04355, EC 2.3.1.179). Catalysed by 3-oxoacyl-[acyl-carrier-protein] synthase II: fabF (QI031_01375), fabF (QI031_23090), QI031_29060.
Step 2: Acetoacetyl-[acp] <=> (3R)-3-Hydroxybutanoyl-[acyl-carrier protein]. (3R)-3-Hydroxybutanoyl-[acyl-carrier protein] + NADP+ <=> Acetoacetyl-[acp] + NADPH + H+ (R04533, EC 1.1.1.100). Catalysed by 3-oxoacyl-[acyl-carrier protein] reductase: QI031_04270, QI031_04955, QI031_06195, fabG (QI031_15380), QI031_20470.
Step 3: (3R)-3-Hydroxybutanoyl-[acyl-carrier protein] <=> But-2-enoyl-[acyl-carrier protein]. (3R)-3-Hydroxybutanoyl-[acyl-carrier protein] <=> But-2-enoyl-[acyl-carrier protein] + H2O (R04428, EC 4.2.1.59). Catalysed by 3-hydroxyacyl-[acyl-carrier-protein] dehydratase: fabZ (QI031_20980).
Step 4: But-2-enoyl-[acyl-carrier protein] <=> Butyryl-[acp]. Butyryl-[acp] + NAD+ <=> But-2-enoyl-[acyl-carrier protein] + NADH + H+ (R04429, EC 1.3.1.9). Catalysed by enoyl-[acyl-carrier protein] reductase I: fabI (QI031_12720). Alternatively: Butyryl-[acp] + NADP+ <=> But-2-enoyl-[acyl-carrier protein] + NADPH + H+ (R04430, EC 1.3.1.10). Catalysed by enoyl-[acyl-carrier protein] reductase I: fabI.
Step 5: Butyryl-[acp] + Malonyl-[acyl-carrier protein] <=> 3-Oxohexanoyl-[acp]. Butyryl-[acp] + Malonyl-[acyl-carrier protein] <=> 3-Oxohexanoyl-[acp] + CO2 + Acyl-carrier protein (R04952, EC 2.3.1.179). Catalysed by 3-oxoacyl-[acyl-carrier-protein] synthase II: fabF, QI031_29060.
Step 6: 3-Oxohexanoyl-[acp] <=> (3R)-3-Hydroxyhexanoyl-[acyl-carrier protein]. (3R)-3-Hydroxyhexanoyl-[acyl-carrier protein] + NADP+ <=> 3-Oxohexanoyl-[acp] + NADPH + H+ (R04953, EC 1.1.1.100). Catalysed by 3-oxoacyl-[acyl-carrier protein] reductase: QI031_04270, QI031_04955, QI031_06195, fabG, QI031_20470.
Step 7: (3R)-3-Hydroxyhexanoyl-[acyl-carrier protein] <=> trans-Hex-2-enoyl-[acp]. (3R)-3-Hydroxyhexanoyl-[acyl-carrier protein] <=> trans-Hex-2-enoyl-[acp] + H2O (R04954, EC 4.2.1.59). Catalysed by 3-hydroxyacyl-[acyl-carrier-protein] dehydratase: fabZ.
Step 8: trans-Hex-2-enoyl-[acp] <=> Hexanoyl-[acp]. Hexanoyl-[acp] + NAD+ <=> trans-Hex-2-enoyl-[acp] + NADH + H+ (R04955, EC 1.3.1.9). Catalysed by enoyl-[acyl-carrier protein] reductase I: fabI. Alternatively: Hexanoyl-[acp] + NADP+ <=> trans-Hex-2-enoyl-[acp] + NADPH + H+ (R04956, EC 1.3.1.10). Catalysed by enoyl-[acyl-carrier protein] reductase I: fabI.
Step 9: Hexanoyl-[acp] + Malonyl-[acyl-carrier protein] <=> 3-Oxooctanoyl-[acp]. Hexanoyl-[acp] + Malonyl-[acyl-carrier protein] <=> 3-Oxooctanoyl-[acp] + CO2 + Acyl-carrier protein (R04957, EC 2.3.1.179). Catalysed by 3-oxoacyl-[acyl-carrier-protein] synthase II: fabF, QI031_29060.
Step 10: 3-Oxooctanoyl-[acp] <=> (3R)-3-Hydroxyoctanoyl-[acyl-carrier protein]. (3R)-3-Hydroxyoctanoyl-[acyl-carrier protein] + NADP+ <=> 3-Oxooctanoyl-[acp] + NADPH + H+ (R04536, EC 1.1.1.100). Catalysed by 3-oxoacyl-[acyl-carrier protein] reductase: QI031_04270, QI031_04955, QI031_06195, fabG, QI031_20470.
Step 11: (3R)-3-Hydroxyoctanoyl-[acyl-carrier protein] <=> trans-Oct-2-enoyl-[acp]. (3R)-3-Hydroxyoctanoyl-[acyl-carrier protein] <=> trans-Oct-2-enoyl-[acp] + H2O (R04537, EC 4.2.1.59). Catalysed by 3-hydroxyacyl-[acyl-carrier-protein] dehydratase: fabZ.
Step 12: trans-Oct-2-enoyl-[acp] <=> Octanoyl-[acp]. Octanoyl-[acp] + NAD+ <=> trans-Oct-2-enoyl-[acp] + NADH + H+ (R04958, EC 1.3.1.9). Catalysed by enoyl-[acyl-carrier protein] reductase I: fabI. Alternatively: Octanoyl-[acp] + NADP+ <=> trans-Oct-2-enoyl-[acp] + NADPH + H+ (R04959, EC 1.3.1.10). Catalysed by enoyl-[acyl-carrier protein] reductase I: fabI.
Step 13: Octanoyl-[acp] + Malonyl-[acyl-carrier protein] <=> 3-Oxodecanoyl-[acp]. Octanoyl-[acp] + Malonyl-[acyl-carrier protein] <=> 3-Oxodecanoyl-[acp] + CO2 + Acyl-carrier protein (R04960, EC 2.3.1.179). Catalysed by 3-oxoacyl-[acyl-carrier-protein] synthase II: fabF, QI031_29060.
Step 14: 3-Oxodecanoyl-[acp] <=> (3R)-3-Hydroxydecanoyl-[acyl-carrier protein]. (3R)-3-Hydroxydecanoyl-[acyl-carrier protein] + NADP+ <=> 3-Oxodecanoyl-[acp] + NADPH (R04534, EC 1.1.1.100). Catalysed by 3-oxoacyl-[acyl-carrier protein] reductase: QI031_04270, QI031_04955, QI031_06195, fabG, QI031_20470.
Step 15: (3R)-3-Hydroxydecanoyl-[acyl-carrier protein] <=> trans-Dec-2-enoyl-[acp]. (3R)-3-Hydroxydecanoyl-[acyl-carrier protein] <=> trans-Dec-2-enoyl-[acp] + H2O (R04535, EC 4.2.1.59). Catalysed by 3-hydroxyacyl-[acyl-carrier-protein] dehydratase: fabZ.
Step 16: trans-Dec-2-enoyl-[acp] <=> Decanoyl-[acp]. Decanoyl-[acp] + NAD+ <=> trans-Dec-2-enoyl-[acp] + NADH + H+ (R04961, EC 1.3.1.9). Catalysed by enoyl-[acyl-carrier protein] reductase I: fabI. Alternatively: Decanoyl-[acp] + NADP+ <=> trans-Dec-2-enoyl-[acp] + NADPH + H+ (R04962, EC 1.3.1.10). Catalysed by enoyl-[acyl-carrier protein] reductase I: fabI.
Step 17: Decanoyl-[acp] + Malonyl-[acyl-carrier protein] <=> 3-Oxododecanoyl-[acp]. Decanoyl-[acp] + Malonyl-[acyl-carrier protein] <=> 3-Oxododecanoyl-[acp] + CO2 + Acyl-carrier protein (R04963, EC 2.3.1.179). Catalysed by 3-oxoacyl-[acyl-carrier-protein] synthase II: fabF, QI031_29060.
Step 18: 3-Oxododecanoyl-[acp] <=> (3R)-3-Hydroxydodecanoyl-[acyl-carrier protein]. (3R)-3-Hydroxydodecanoyl-[acyl-carrier protein] + NADP+ <=> 3-Oxododecanoyl-[acp] + NADPH + H+ (R04964, EC 1.1.1.100). Catalysed by 3-oxoacyl-[acyl-carrier protein] reductase: QI031_04270, QI031_04955, QI031_06195, fabG, QI031_20470.
Step 19: (3R)-3-Hydroxydodecanoyl-[acyl-carrier protein] <=> trans-Dodec-2-enoyl-[acp]. (3R)-3-Hydroxydodecanoyl-[acyl-carrier protein] <=> trans-Dodec-2-enoyl-[acp] + H2O (R04965, EC 4.2.1.59). Catalysed by 3-hydroxyacyl-[acyl-carrier-protein] dehydratase: fabZ.
Step 20: trans-Dodec-2-enoyl-[acp] <=> Dodecanoyl-[acyl-carrier protein]. Dodecanoyl-[acyl-carrier protein] + NAD+ <=> trans-Dodec-2-enoyl-[acp] + NADH + H+ (R04724, EC 1.3.1.9). Catalysed by enoyl-[acyl-carrier protein] reductase I: fabI. Alternatively: Dodecanoyl-[acyl-carrier protein] + NADP+ <=> trans-Dodec-2-enoyl-[acp] + NADPH + H+ (R04725, EC 1.3.1.10). Catalysed by enoyl-[acyl-carrier protein] reductase I: fabI.
Step 21: Dodecanoyl-[acyl-carrier protein] + Malonyl-[acyl-carrier protein] <=> 3-Oxotetradecanoyl-[acp]. Dodecanoyl-[acyl-carrier protein] + Malonyl-[acyl-carrier protein] <=> 3-Oxotetradecanoyl-[acp] + CO2 + Acyl-carrier protein (R04726, EC 2.3.1.179). Catalysed by 3-oxoacyl-[acyl-carrier-protein] synthase II: fabF, QI031_29060.
Step 22: 3-Oxotetradecanoyl-[acp] <=> (3R)-3-Hydroxytetradecanoyl-[acyl-carrier protein]. (3R)-3-Hydroxytetradecanoyl-[acyl-carrier protein] + NADP+ <=> 3-Oxotetradecanoyl-[acp] + NADPH + H+ (R04566, EC 1.1.1.100). Catalysed by 3-oxoacyl-[acyl-carrier protein] reductase: QI031_04270, QI031_04955, QI031_06195, fabG, QI031_20470.
Step 23: (3R)-3-Hydroxytetradecanoyl-[acyl-carrier protein] <=> trans-Tetradec-2-enoyl-[acp]. (3R)-3-Hydroxytetradecanoyl-[acyl-carrier protein] <=> trans-Tetradec-2-enoyl-[acp] + H2O (R04568, EC 4.2.1.59). Catalysed by 3-hydroxyacyl-[acyl-carrier-protein] dehydratase: fabZ.
Step 24: trans-Tetradec-2-enoyl-[acp] <=> Tetradecanoyl-[acp]. Tetradecanoyl-[acp] + NAD+ <=> trans-Tetradec-2-enoyl-[acp] + NADH + H+ (R04966, EC 1.3.1.9). Catalysed by enoyl-[acyl-carrier protein] reductase I: fabI. Alternatively: Tetradecanoyl-[acp] + NADP+ <=> trans-Tetradec-2-enoyl-[acp] + NADPH + H+ (R04967, EC 1.3.1.10). Catalysed by enoyl-[acyl-carrier protein] reductase I: fabI.
Step 25: Tetradecanoyl-[acp] + Malonyl-[acyl-carrier protein] <=> 3-Oxohexadecanoyl-[acp]. Tetradecanoyl-[acp] + Malonyl-[acyl-carrier protein] <=> 3-Oxohexadecanoyl-[acp] + CO2 + Acyl-carrier protein (R04968, EC 2.3.1.179). Catalysed by 3-oxoacyl-[acyl-carrier-protein] synthase II: fabF, QI031_29060.
Step 26: 3-Oxohexadecanoyl-[acp] <=> (3R)-3-Hydroxypalmitoyl-[acyl-carrier protein]. (3R)-3-Hydroxypalmitoyl-[acyl-carrier protein] + NADP+ <=> 3-Oxohexadecanoyl-[acp] + NADPH + H+ (R04543, EC 1.1.1.100). Catalysed by 3-oxoacyl-[acyl-carrier protein] reductase: QI031_04270, QI031_04955, QI031_06195, fabG, QI031_20470.
Step 27: (3R)-3-Hydroxypalmitoyl-[acyl-carrier protein] <=> trans-Hexadec-2-enoyl-[acp]. (3R)-3-Hydroxypalmitoyl-[acyl-carrier protein] <=> trans-Hexadec-2-enoyl-[acp] + H2O (R04544, EC 4.2.1.59). Catalysed by 3-hydroxyacyl-[acyl-carrier-protein] dehydratase: fabZ.
Step 28: trans-Hexadec-2-enoyl-[acp] <=> Hexadecanoyl-[acp]. Hexadecanoyl-[acp] + NAD+ <=> trans-Hexadec-2-enoyl-[acp] + NADH + H+ (R04969, EC 1.3.1.9). Catalysed by enoyl-[acyl-carrier protein] reductase I: fabI. Alternatively: Hexadecanoyl-[acp] + NADP+ <=> trans-Hexadec-2-enoyl-[acp] + NADPH + H+ (R04970, EC 1.3.1.10). Catalysed by enoyl-[acyl-carrier protein] reductase I: fabI.

Reaction sequence 2
Step 1: Phytyl diphosphate + Homogentisate <=> 2-Methyl-6-phytylquinol. Phytyl diphosphate + Homogentisate <=> 2-Methyl-6-phytylquinol + Diphosphate + CO2 (R07500, EC 2.5.1.115). Catalysed by homogentisate phytyltransferase / homogentisate geranylgeranyltransferase: QI031_22265.
Step 2: 2-Methyl-6-phytylquinol <=> 2,3-Dimethyl-5-phytylquinol. 2-Methyl-6-phytylquinol + S-Adenosyl-L-methionine <=> 2,3-Dimethyl-5-phytylquinol + S-Adenosyl-L-homocysteine (R07501, EC 2.1.1.295). Catalysed by MPBQ/MSBQ methyltransferase: QI031_30660.
Step 3: 2,3-Dimethyl-5-phytylquinol <=> gamma-Tocopherol (R07502, EC 5.5.1.24). Catalysed by tocopherol cyclase: QI031_25465.
Step 4: gamma-Tocopherol <=> alpha-Tocopherol. S-Adenosyl-L-methionine + gamma-Tocopherol <=> S-Adenosyl-L-homocysteine + alpha-Tocopherol (R07236, EC 2.1.1.95). Catalysed by tocopherol O-methyltransferase: QI031_08810.
Step 5: From the product of step 1: 2-Methyl-6-phytylquinol <=> delta-Tocopherol (R07503, EC 5.5.1.24). Catalysed by tocopherol cyclase: QI031_25465.
Step 6: delta-Tocopherol <=> beta-Tocopherol. delta-Tocopherol + S-Adenosyl-L-methionine <=> beta-Tocopherol + S-Adenosyl-L-homocysteine (R07504, EC 2.1.1.95). Catalysed by tocopherol O-methyltransferase: QI031_08810.
Step 7: From the substrate of step 1: Geranylgeranyl diphosphate + Homogentisate <=> 6-Geranylgeranyl-2-methylbenzene-1,4-diol. Geranylgeranyl diphosphate + Homogentisate <=> Diphosphate + 6-Geranylgeranyl-2-methylbenzene-1,4-diol + CO2 (R10708, EC 2.5.1.116). Catalysed by homogentisate phytyltransferase / homogentisate geranylgeranyltransferase: QI031_22265.
Step 8: 6-Geranylgeranyl-2-methylbenzene-1,4-diol <=> 6-Geranylgeranyl-2,3-dimethylbenzene-1,4-diol. S-Adenosyl-L-methionine + 6-Geranylgeranyl-2-methylbenzene-1,4-diol <=> S-Adenosyl-L-homocysteine + 6-Geranylgeranyl-2,3-dimethylbenzene-1,4-diol (R10710, EC 2.1.1.295). Catalysed by MPBQ/MSBQ methyltransferase: QI031_30660.
Step 9: 6-Geranylgeranyl-2,3-dimethylbenzene-1,4-diol <=> gamma-Tocotrienol. gamma-Tocotrienol <=> 6-Geranylgeranyl-2,3-dimethylbenzene-1,4-diol (R10624, EC 5.5.1.24). Catalysed by tocopherol cyclase: QI031_25465.
Step 10: gamma-Tocotrienol <=> alpha-Tocotrienol. S-Adenosyl-L-methionine + gamma-Tocotrienol <=> S-Adenosyl-L-homocysteine + alpha-Tocotrienol (R10491, EC 2.1.1.95). Catalysed by tocopherol O-methyltransferase: QI031_08810.
Step 11: From the product of step 7: 6-Geranylgeranyl-2-methylbenzene-1,4-diol <=> delta-Tocotrienol. delta-Tocotrienol <=> 6-Geranylgeranyl-2-methylbenzene-1,4-diol (R10623, EC 5.5.1.24). Catalysed by tocopherol cyclase: QI031_25465.
Step 12: delta-Tocotrienol <=> beta-Tocotrienol. S-Adenosyl-L-methionine + delta-Tocotrienol <=> S-Adenosyl-L-homocysteine + beta-Tocotrienol (R10492, EC 2.1.1.95). Catalysed by tocopherol O-methyltransferase: QI031_08810.

Reaction sequence 3
Step 1: 5-Phospho-alpha-D-ribose 1-diphosphate + L-Glutamine <=> 5-Phosphoribosylamine. 5-Phosphoribosylamine + Diphosphate + L-Glutamate <=> L-Glutamine + 5-Phospho-alpha-D-ribose 1-diphosphate + H2O (R01072, EC 2.4.2.14). Catalysed by amidophosphoribosyltransferase: purF (QI031_15200).
Step 2: 5-Phosphoribosylamine <=> 5'-Phosphoribosylglycinamide. ATP + 5-Phosphoribosylamine + Glycine <=> ADP + Orthophosphate + 5'-Phosphoribosylglycinamide (R04144, EC 6.3.4.13). Catalysed by phosphoribosylamine---glycine ligase: purD (QI031_09715).
Step 3: 5'-Phosphoribosylglycinamide <=> 5'-Phosphoribosyl-N-formylglycinamide. 10-Formyltetrahydrofolate + 5'-Phosphoribosylglycinamide <=> Tetrahydrofolate + 5'-Phosphoribosyl-N-formylglycinamide (R04325, EC 2.1.2.2). Catalysed by phosphoribosylglycinamide formyltransferase 1: purN (QI031_14210). Alternatively: Formate + ATP + 5'-Phosphoribosylglycinamide <=> ADP + Orthophosphate + 5'-Phosphoribosyl-N-formylglycinamide (R06974, EC 6.3.1.21). Catalysed by phosphoribosylglycinamide formyltransferase 2: purT (QI031_16470).
Step 4: 5'-Phosphoribosyl-N-formylglycinamide <=> 2-(Formamido)-N1-(5'-phosphoribosyl)acetamidine. ATP + 5'-Phosphoribosyl-N-formylglycinamide + L-Glutamine + H2O <=> ADP + Orthophosphate + 2-(Formamido)-N1-(5'-phosphoribosyl)acetamidine + L-Glutamate (R04463, EC 6.3.5.3). Catalysed by phosphoribosylformylglycinamidine synthase subunit PurS: purS (QI031_20905); phosphoribosylformylglycinamidine synthase subunit PurQ / glutaminase: purQ (QI031_20900); phosphoribosylformylglycinamidine synthase subunit PurL: purL (QI031_15205).
Step 5: 2-(Formamido)-N1-(5'-phosphoribosyl)acetamidine <=> Aminoimidazole ribotide. ATP + 2-(Formamido)-N1-(5'-phosphoribosyl)acetamidine <=> ADP + Orthophosphate + Aminoimidazole ribotide (R04208, EC 6.3.3.1). Catalysed by phosphoribosylformylglycinamidine cyclo-ligase: purM (QI031_02940).
Step 6: Aminoimidazole ribotide <=> 5-Carboxyamino-1-(5-phospho-D-ribosyl)imidazole. ATP + Aminoimidazole ribotide + HCO3- <=> ADP + Orthophosphate + 5-Carboxyamino-1-(5-phospho-D-ribosyl)imidazole (R07404, EC 6.3.4.18). Catalysed by 5-(carboxyamino)imidazole ribonucleotide synthase: QI031_15755.
Step 7: 5-Carboxyamino-1-(5-phospho-D-ribosyl)imidazole <=> 1-(5-Phospho-D-ribosyl)-5-amino-4-imidazolecarboxylate (R07405, EC 5.4.99.18). Catalysed by 5-(carboxyamino)imidazole ribonucleotide mutase: purE (QI031_22290).
Step 8: 1-(5-Phospho-D-ribosyl)-5-amino-4-imidazolecarboxylate <=> 1-(5'-Phosphoribosyl)-5-amino-4-(N-succinocarboxamide)-imidazole. ATP + 1-(5-Phospho-D-ribosyl)-5-amino-4-imidazolecarboxylate + L-Aspartate <=> ADP + Orthophosphate + 1-(5'-Phosphoribosyl)-5-amino-4-(N-succinocarboxamide)-imidazole (R04591, EC 6.3.2.6). Catalysed by phosphoribosylaminoimidazole-succinocarboxamide synthase: QI031_20965.
Step 9: 1-(5'-Phosphoribosyl)-5-amino-4-(N-succinocarboxamide)-imidazole <=> 1-(5'-Phosphoribosyl)-5-amino-4-imidazolecarboxamide. 1-(5'-Phosphoribosyl)-5-amino-4-(N-succinocarboxamide)-imidazole <=> Fumarate + 1-(5'-Phosphoribosyl)-5-amino-4-imidazolecarboxamide (R04559, EC 4.3.2.2). Catalysed by adenylosuccinate lyase: purB (QI031_24280).
Step 10: 1-(5'-Phosphoribosyl)-5-amino-4-imidazolecarboxamide <=> 1-(5'-Phosphoribosyl)-5-formamido-4-imidazolecarboxamide. 10-Formyltetrahydrofolate + 1-(5'-Phosphoribosyl)-5-amino-4-imidazolecarboxamide <=> Tetrahydrofolate + 1-(5'-Phosphoribosyl)-5-formamido-4-imidazolecarboxamide (R04560, EC 2.1.2.3). Catalysed by phosphoribosylaminoimidazolecarboxamide formyltransferase / IMP cyclohydrolase: purH (QI031_13945).
Step 11: 1-(5'-Phosphoribosyl)-5-formamido-4-imidazolecarboxamide <=> IMP. IMP + H2O <=> 1-(5'-Phosphoribosyl)-5-formamido-4-imidazolecarboxamide (R01127, EC 3.5.4.10). Catalysed by phosphoribosylaminoimidazolecarboxamide formyltransferase / IMP cyclohydrolase: purH.

Reaction sequence 4
Step 1: beta-D-Glucose 6-phosphate <=> D-Glucono-1,5-lactone 6-phosphate. beta-D-Glucose 6-phosphate + NADP+ <=> D-Glucono-1,5-lactone 6-phosphate + NADPH + H+ (R02736, EC 1.1.1.363, 1.1.1.49). Catalysed by glucose-6-phosphate 1-dehydrogenase: zwf (QI031_05940). Alternatively: beta-D-Glucose 6-phosphate + NAD+ <=> D-Glucono-1,5-lactone 6-phosphate + NADH + H+ (R10907, EC 1.1.1.363). Catalysed by glucose-6-phosphate 1-dehydrogenase: zwf.
Step 2: D-Glucono-1,5-lactone 6-phosphate <=> 6-Phospho-D-gluconate. D-Glucono-1,5-lactone 6-phosphate + H2O <=> 6-Phospho-D-gluconate (R02035, EC 3.1.1.31). Catalysed by 6-phosphogluconolactonase: pgl (QI031_09470).
Step 3: 6-Phospho-D-gluconate <=> D-Ribulose 5-phosphate. 6-Phospho-D-gluconate + NADP+ <=> D-Ribulose 5-phosphate + CO2 + NADPH + H+ (R01528, EC 1.1.1.44). Catalysed by 6-phosphogluconate dehydrogenase: gndA (QI031_05340). Alternatively: 6-Phospho-D-gluconate + NAD+ <=> D-Ribulose 5-phosphate + CO2 + NADH + H+ (R10221, EC 1.1.1.343). Catalysed by 6-phosphogluconate dehydrogenase: gndA.
Step 4: D-Ribulose 5-phosphate <=> D-Xylulose 5-phosphate (R01529, EC 5.1.3.1). Catalysed by ribulose-phosphate 3-epimerase: rpe (QI031_11515).
Step 5: From the product of step 3: D-Ribulose 5-phosphate <=> D-Ribose 5-phosphate. D-Ribose 5-phosphate <=> D-Ribulose 5-phosphate (R01056, EC 5.3.1.6). Catalysed by ribose 5-phosphate isomerase A: rpiA (QI031_04440).
Step 6: D-Ribose 5-phosphate + D-Xylulose 5-phosphate <=> Sedoheptulose 7-phosphate + D-Glyceraldehyde 3-phosphate. Sedoheptulose 7-phosphate + D-Glyceraldehyde 3-phosphate <=> D-Ribose 5-phosphate + D-Xylulose 5-phosphate (R01641, EC 2.2.1.1). Catalysed by transketolase: QI031_15970, tkt (QI031_23095).
Step 7: Sedoheptulose 7-phosphate + D-Glyceraldehyde 3-phosphate <=> D-Erythrose 4-phosphate + D-Fructose 6-phosphate (R08575, EC 2.2.1.2). Catalysed by transaldolase: QI031_05160, tal (QI031_05945), QI031_24335.
Step 8: D-Erythrose 4-phosphate + D-Xylulose 5-phosphate <=> D-Fructose 6-phosphate + D-Glyceraldehyde 3-phosphate. D-Fructose 6-phosphate + D-Glyceraldehyde 3-phosphate <=> D-Erythrose 4-phosphate + D-Xylulose 5-phosphate (R01067, EC 2.2.1.1). Catalysed by transketolase: QI031_15970, tkt.
Step 9: D-Fructose 6-phosphate <=> alpha-D-Glucose 6-phosphate. alpha-D-Glucose 6-phosphate <=> D-Fructose 6-phosphate (R13199, EC 5.3.1.9). Catalysed by glucose-6-phosphate isomerase: QI031_03485.
Step 10: alpha-D-Glucose 6-phosphate <=> beta-D-Glucose 6-phosphate (R02739, EC 5.3.1.9). Catalysed by glucose-6-phosphate isomerase: QI031_03485.

Reaction sequence 5
Step 1: alpha-D-Glucose <=> alpha-D-Glucose 6-phosphate. ATP + alpha-D-Glucose <=> ADP + alpha-D-Glucose 6-phosphate (R01786, EC 2.7.1.2). Catalysed by glucokinase: QI031_19400; glucokinase: QI031_05960. Alternatively: Polyphosphate + alpha-D-Glucose <=> Polyphosphate + alpha-D-Glucose 6-phosphate (R02189, EC 2.7.1.63). Catalysed by polyphosphate glucokinase: QI031_19675.
Step 2: alpha-D-Glucose 6-phosphate <=> D-Fructose 6-phosphate. Reaction R13199 (QI031_03485), as in step 9 of reaction sequence 4.
Step 3: D-Fructose 6-phosphate <=> D-Fructose 1,6-bisphosphate. ATP + D-Fructose 6-phosphate <=> ADP + D-Fructose 1,6-bisphosphate (R00756, EC 2.7.1.11). Catalysed by ATP-dependent phosphofructokinase / diphosphate-dependent phosphofructokinase: QI031_19070.
Step 4: D-Fructose 1,6-bisphosphate <=> Glycerone phosphate + D-Glyceraldehyde 3-phosphate (R01068, EC 4.1.2.13). Catalysed by fructose-bisphosphate aldolase, class II: fba (QI031_24320); fructose-bisphosphate aldolase, class I: QI031_18380.
Step 5: Glycerone phosphate <=> D-Glyceraldehyde 3-phosphate. D-Glyceraldehyde 3-phosphate <=> Glycerone phosphate (R01015, EC 5.3.1.1). Catalysed by triosephosphate isomerase (TIM): tpiA (QI031_22565).
Step 6: D-Glyceraldehyde 3-phosphate <=> 3-Phospho-D-glyceroyl phosphate. D-Glyceraldehyde 3-phosphate + Orthophosphate + NAD+ <=> 3-Phospho-D-glyceroyl phosphate + NADH + H+ (R01061, EC 1.2.1.12, 1.2.1.59). Catalysed by glyceraldehyde 3-phosphate dehydrogenase (phosphorylating): gap (QI031_15975), gap (QI031_24325); glyceraldehyde-3-phosphate dehydrogenase (NAD(P)+) (phosphorylating): QI031_13195. Alternatively: D-Glyceraldehyde 3-phosphate + Orthophosphate + NADP+ <=> 3-Phospho-D-glyceroyl phosphate + NADPH + H+ (R01063, EC 1.2.1.59). Catalysed by glyceraldehyde-3-phosphate dehydrogenase (NAD(P)+) (phosphorylating): QI031_13195.
Step 7: 3-Phospho-D-glyceroyl phosphate <=> 3-Phospho-D-glycerate. ATP + 3-Phospho-D-glycerate <=> ADP + 3-Phospho-D-glyceroyl phosphate (R01512, EC 2.7.2.3). Catalysed by phosphoglycerate kinase: QI031_08430.
Step 8: 3-Phospho-D-glycerate <=> 2-Phospho-D-glycerate. 2-Phospho-D-glycerate <=> 3-Phospho-D-glycerate (R01518, EC 5.4.2.11, 5.4.2.12). Catalysed by 2,3-bisphosphoglycerate-dependent phosphoglycerate mutase: QI031_16615; 2,3-bisphosphoglycerate-independent phosphoglycerate mutase: gpmI (QI031_24740).
Step 9: 2-Phospho-D-glycerate <=> Phosphoenolpyruvate. 2-Phospho-D-glycerate <=> Phosphoenolpyruvate + H2O (R00658, EC 4.2.1.11). Catalysed by enolase 1/2/3: eno (QI031_09835).
Step 10: Phosphoenolpyruvate <=> Pyruvate. ATP + Pyruvate <=> ADP + Phosphoenolpyruvate (R00200, EC 2.7.1.40). Catalysed by pyruvate kinase: pyk (QI031_24330), pyk (QI031_25590).

Reaction sequence 6
Step 1: L-Glutamate <=> L-Glutamyl-tRNA(Glu). tRNA(Glu) + L-Glutamate + ATP <=> L-Glutamyl-tRNA(Glu) + Diphosphate + AMP (R05578, EC 6.1.1.17). Catalysed by glutamyl-tRNA synthetase: gltX (QI031_11925).
Step 2: L-Glutamyl-tRNA(Glu) <=> (S)-4-Amino-5-oxopentanoate. L-Glutamyl-tRNA(Glu) + NADPH + H+ <=> (S)-4-Amino-5-oxopentanoate + tRNA(Glu) + NADP+ (R04109, EC 1.2.1.70). Catalysed by glutamyl-tRNA reductase: QI031_07300.
Step 3: (S)-4-Amino-5-oxopentanoate <=> 5-Aminolevulinate. 5-Aminolevulinate <=> (S)-4-Amino-5-oxopentanoate (R02272, EC 5.4.3.8). Catalysed by glutamate-1-semialdehyde 2,1-aminomutase: hemL (QI031_13735).
Step 4: 5-Aminolevulinate <=> Porphobilinogen. 2 5-Aminolevulinate <=> Porphobilinogen + 2 H2O (R00036, EC 4.2.1.24). Catalysed by porphobilinogen synthase: hemB (QI031_11110).
Step 5: Porphobilinogen <=> Hydroxymethylbilane. 4 Porphobilinogen + H2O <=> Hydroxymethylbilane + 4 Ammonia (R00084, EC 2.5.1.61). Catalysed by hydroxymethylbilane synthase: hemC (QI031_26485).
Step 6: Hydroxymethylbilane <=> Uroporphyrinogen III. Hydroxymethylbilane <=> Uroporphyrinogen III + H2O (R03165, EC 4.2.1.75). Catalysed by uroporphyrinogen-III synthase: QI031_15820; uroporphyrinogen III methyltransferase / synthase: cobA (QI031_22255).
Step 7: Uroporphyrinogen III <=> Coproporphyrinogen III. Uroporphyrinogen III <=> Coproporphyrinogen III + 4 CO2 (R03197, EC 4.1.1.37). Catalysed by uroporphyrinogen decarboxylase: hemE (QI031_15640).
Step 8: Coproporphyrinogen III <=> Protoporphyrinogen IX. Coproporphyrinogen III + Oxygen <=> Protoporphyrinogen IX + 2 CO2 + 2 H2O (R03220, EC 1.3.3.3). Catalysed by coproporphyrinogen III oxidase: hemF (QI031_02850), hemF (QI031_07735), hemF (QI031_28555). Alternatively: Coproporphyrinogen III + 2 S-Adenosyl-L-methionine <=> Protoporphyrinogen IX + 2 CO2 + 2 L-Methionine + 2 5'-Deoxyadenosine (R06895, EC 1.3.98.3). Catalysed by oxygen-independent coproporphyrinogen III oxidase: hemN (QI031_12450).
Step 9: Protoporphyrinogen IX <=> Protoporphyrin. Protoporphyrinogen IX + 3 Acceptor <=> Protoporphyrin + 3 Reduced acceptor (R12605, EC 1.3.99.-). Catalysed by protoporphyrinogen IX oxidase: hemJ (QI031_23540).
Step 10: Protoporphyrin <=> Heme. Protoporphyrin + Fe2+ <=> Heme + 2 H+ (R00310, EC 4.98.1.1). Catalysed by protoporphyrin/coproporphyrin ferrochelatase: QI031_09250, hemH (QI031_20140).

Reaction sequence 7 (genes listed for only part of it)
Step 1: Geranylgeranyl diphosphate <=> Prephytoene diphosphate. 2 Geranylgeranyl diphosphate <=> Diphosphate + Prephytoene diphosphate (R02065, EC 2.5.1.32). Catalysed by 15-cis-phytoene synthase: QI031_03115.
Step 2: Prephytoene diphosphate <=> 15-cis-Phytoene. Prephytoene diphosphate <=> Diphosphate + 15-cis-Phytoene (R04218, EC 2.5.1.32). Catalysed by 15-cis-phytoene synthase: QI031_03115.
Step 3: 15-cis-Phytoene <=> 15,9'-dicis-Phytofluene. 15-cis-Phytoene + Plastoquinone <=> 15,9'-dicis-Phytofluene + Plastoquinol (R09653, EC 1.3.5.5). Catalysed by 15-cis-phytoene desaturase: pds (QI031_03120).
Step 4: 15,9'-dicis-Phytofluene <=> 9,15,9'-tricis-zeta-Carotene. 15,9'-dicis-Phytofluene + Plastoquinone <=> 9,15,9'-tricis-zeta-Carotene + Plastoquinol (R09654, EC 1.3.5.5). Catalysed by 15-cis-phytoene desaturase: pds.
Step 5: 9,15,9'-tricis-zeta-Carotene <=> 9,9'-dicis-zeta-Carotene (R09655, EC 5.2.1.12). Catalysed by zeta-carotene isomerase: QI031_12795.
Step 6: 9,9'-dicis-zeta-Carotene <=> 7,9,9'-tricis-Neurosporene. 9,9'-dicis-zeta-Carotene + Quinone <=> 7,9,9'-tricis-Neurosporene + Hydroquinone (R09656, EC 1.3.5.6). Catalysed by zeta-carotene desaturase: zds (QI031_05555).
Step 7: 7,9,9'-tricis-Neurosporene <=> 7,9,7',9'-tetracis-Lycopene. 7,9,9'-tricis-Neurosporene + Quinone <=> 7,9,7',9'-tetracis-Lycopene + Hydroquinone (R09658, EC 1.3.5.6). Catalysed by zeta-carotene desaturase: zds.
Step 8: 7,9,7',9'-tetracis-Lycopene <=> Lycopene (R07512, EC 5.2.1.13). Catalysed by prolycopene isomerase: crtH (QI031_16460).
Step 9: From the product of step 2: 15-cis-Phytoene <=> all-trans-Phytofluene. Reaction R09692. No gene is listed for this step.
Step 10: all-trans-Phytofluene <=> all-trans-zeta-Carotene. all-trans-Phytofluene + Acceptor <=> all-trans-zeta-Carotene + Reduced acceptor (R04787, EC 1.3.5.5). Catalysed by 15-cis-phytoene desaturase: pds.
Step 11: all-trans-zeta-Carotene <=> all-trans-Neurosporene. all-trans-zeta-Carotene + Reduced acceptor + Oxygen <=> all-trans-Neurosporene + 2 H2O + Acceptor (R04798, EC 1.3.5.6). Catalysed by zeta-carotene desaturase: zds.
Step 12: all-trans-Neurosporene <=> Lycopene. all-trans-Neurosporene + Reduced acceptor + Oxygen <=> Lycopene + Acceptor + 2 H2O (R04800, EC 1.3.5.6). Catalysed by zeta-carotene desaturase: zds.

Reaction sequence 8 (genes listed for only part of it)
Step 1: Chorismate <=> Isochorismate (R01717, EC 5.4.4.2). Catalysed by menaquinone-specific isochorismate synthase: QI031_18055.
Step 2: Isochorismate <=> 2-Succinyl-5-enolpyruvyl-6-hydroxy-3-cyclohexene-1-carboxylate. Isochorismate + 2-Oxoglutarate <=> 2-Succinyl-5-enolpyruvyl-6-hydroxy-3-cyclohexene-1-carboxylate + CO2 (R08165, EC 2.2.1.9). Catalysed by 2-succinyl-5-enolpyruvyl-6-hydroxy-3-cyclohexene-1-carboxylate synthase: menD (QI031_17445).
Step 3: 2-Succinyl-5-enolpyruvyl-6-hydroxy-3-cyclohexene-1-carboxylate <=> (1R,6R)-6-Hydroxy-2-succinylcyclohexa-2,4-diene-1-carboxylate. 2-Succinyl-5-enolpyruvyl-6-hydroxy-3-cyclohexene-1-carboxylate <=> (1R,6R)-6-Hydroxy-2-succinylcyclohexa-2,4-diene-1-carboxylate + Pyruvate (R08166, EC 4.2.99.20). Catalysed by 2-succinyl-6-hydroxy-2,4-cyclohexadiene-1-carboxylate synthase: menH (QI031_15270).
Step 4: (1R,6R)-6-Hydroxy-2-succinylcyclohexa-2,4-diene-1-carboxylate <=> 2-Succinylbenzoate. 2-Succinylbenzoate + H2O <=> (1R,6R)-6-Hydroxy-2-succinylcyclohexa-2,4-diene-1-carboxylate (R04031, EC 4.2.1.113). Catalysed by o-succinylbenzoate synthase: QI031_18045.
Step 5: 2-Succinylbenzoate <=> 2-Succinylbenzoyl-CoA. ATP + 2-Succinylbenzoate + CoA <=> AMP + Diphosphate + 2-Succinylbenzoyl-CoA (R04030, EC 6.2.1.26). Catalysed by o-succinylbenzoate---CoA ligase: QI031_18040.
Step 6: 2-Succinylbenzoyl-CoA <=> 1,4-Dihydroxy-2-naphthoyl-CoA. 2-Succinylbenzoyl-CoA <=> 1,4-Dihydroxy-2-naphthoyl-CoA + H2O (R07263, EC 4.1.3.36). Catalysed by naphthoate synthase: menB (QI031_22445).
Step 7: 1,4-Dihydroxy-2-naphthoyl-CoA <=> 1,4-Dihydroxy-2-naphthoate. 1,4-Dihydroxy-2-naphthoyl-CoA + H2O <=> 1,4-Dihydroxy-2-naphthoate + CoA (R07262, EC 3.1.2.28). Catalysed by 1,4-dihydroxy-2-naphthoyl-CoA hydrolase: QI031_18035.
Step 8: 1,4-Dihydroxy-2-naphthoate <=> 2-Carboxy-1,4-naphthoquinone. Reaction R12254. No gene is listed for this step.
Step 9: 2-Carboxy-1,4-naphthoquinone + Phytyl diphosphate <=> 2-Phytyl-1,4-naphthoquinone. Phytyl diphosphate + 2-Carboxy-1,4-naphthoquinone <=> 2-Phytyl-1,4-naphthoquinone + Diphosphate + CO2 (R12255, EC 2.5.1.130). Catalysed by 2-carboxy-1,4-naphthoquinone phytyltransferase: menA (QI031_18050).
Step 10: 2-Phytyl-1,4-naphthoquinone <=> Demethylphylloquinol. 2-Phytyl-1,4-naphthoquinone + NADPH + H+ <=> Demethylphylloquinol + NADP+ (R11061, EC 1.6.5.12). Catalysed by demethylphylloquinone reductase: QI031_04880.
Step 11: Demethylphylloquinol <=> Phylloquinol. Demethylphylloquinol + S-Adenosyl-L-methionine <=> Phylloquinol + S-Adenosyl-L-homocysteine (R04994, EC 2.1.1.329). Catalysed by demethylphylloquinol methyltransferase: ubiE (QI031_13370).

Reaction sequence 9
Step 1: D-Glyceraldehyde 3-phosphate + Pyruvate <=> 1-Deoxy-D-xylulose 5-phosphate. Pyruvate + D-Glyceraldehyde 3-phosphate <=> 1-Deoxy-D-xylulose 5-phosphate + CO2 (R05636, EC 2.2.1.7). Catalysed by 1-deoxy-D-xylulose-5-phosphate synthase: dxs (QI031_14740).
Step 2: 1-Deoxy-D-xylulose 5-phosphate <=> 2-C-Methyl-D-erythritol 4-phosphate. 2-C-Methyl-D-erythritol 4-phosphate + NADP+ <=> 1-Deoxy-D-xylulose 5-phosphate + NADPH + H+ (R05688, EC 1.1.1.267). Catalysed by 1-deoxy-D-xylulose-5-phosphate reductoisomerase: dxr (QI031_24445).
Step 3: 2-C-Methyl-D-erythritol 4-phosphate <=> 4-(Cytidine 5'-diphospho)-2-C-methyl-D-erythritol. 2-C-Methyl-D-erythritol 4-phosphate + CTP <=> 4-(Cytidine 5'-diphospho)-2-C-methyl-D-erythritol + Diphosphate (R05633, EC 2.7.7.60). Catalysed by 2-C-methyl-D-erythritol 4-phosphate cytidylyltransferase: ispD (QI031_17120).
Step 4: 4-(Cytidine 5'-diphospho)-2-C-methyl-D-erythritol <=> 2-Phospho-4-(cytidine 5'-diphospho)-2-C-methyl-D-erythritol. 4-(Cytidine 5'-diphospho)-2-C-methyl-D-erythritol + ATP <=> 2-Phospho-4-(cytidine 5'-diphospho)-2-C-methyl-D-erythritol + ADP (R05634, EC 2.7.1.148). Catalysed by 4-diphosphocytidyl-2-C-methyl-D-erythritol kinase: ispE (QI031_25935).

The pathway described above: Metabolic pathways - Halotia branconii
KEGG pathway hbq01100
Class: Pathway map
